AGORA2 Escherichia coli KTE172: Sulfur metabolism
Organism: Escherichia coli KTE172
7 reactions and 9 genes.

reaction | equation | compartment | EC | gene rule | PMID
SADT2: Sulfate adenyltransferase | ATP + GTP + H2O + sulfate => 5-adenylyl sulfate(2-) + GDP + phosphate + Diphosphate | cytosol | 2.7.7.4 | G434_RS14825 and G434_RS14830 | -
TAUDO: Taurine dioxygenase | 2-Oxoglutarate + O2 + Taurine => Aminoacetaldehyde + CO2 + H+ + Sulfite + Succinate | cytosol | 1.14.11.17 | G434_RS04135 | -
SULRi: sulfite reductase (NADPH2) | 5 H+ + 3 NADPH + Sulfite => 3 H2O + Hydrogen sulfide + 3 NADP+ | cytosol | 1.8.1.2 | 1279005.3.1984_14.peg or 1279005.3.1985_15.peg | -
THSFST: Thiosulfate Sulfurtransferase | hydrogen cyanide + thiosulfate(2-) <=> H+ + Sulfite + thiocyanate | cytosol | 2.8.1.1 | G434_RS11370 | -
TFMO2: FMN-dependent monooxygenase taurine | Reduced FMN + O2 + Taurine => Aminoacetaldehyde + FMN + H2O + H+ + Sulfite | cytosol | - | G434_RS01140 | -
PAAMOR: AMP,sulfite:thioredoxin-disulfide oxidoreductase(adenosine-5-phosphosulfate-forming) | H2O + Phosphoadenosine phosphosulfate + Reduced thioredoxin => AMP + 2 H+ + phosphate + Sulfite + Oxidized thioredoxin | cytosol | 1.8.4.10 | unknown gene and G434_RS14765 | -
TRDRr: Thioredoxin reductase (EC 1.8.1.9) | H+ + NADPH + Oxidized thioredoxin <=> NADP+ + Reduced thioredoxin | cytosol | 1.8.1.9 | G434_RS01365 | -

Genes: G434_RS14765, G434_RS14825, G434_RS14830, 1279005.3.1984_14.peg, 1279005.3.1985_15.peg, G434_RS04135, G434_RS01140, G434_RS11370, G434_RS01365